AGORA2 Escherichia coli 2762100: Vitamin B2 metabolism
Organism: Escherichia coli 2762100
16 reactions and 19 genes.

1. 3,4-Dihydroxy-2-butanone-4-phosphate synthase, EC 4.1.99.12
   D-ribulose 5-phosphate(2-) -> 3,4-dihydroxy-2-butanone 4-phosphate + Formate + H+  (cytosol)
   Genes: 1116013.3.3515_6.peg

2. riboflavin synthase, EC 2.5.1.9
   4-(1-D-Ribitylamino)-5-aminouracil + 3,4-dihydroxy-2-butanone 4-phosphate -> 6,7-Dimethyl-8-(1-D-ribityl)lumazine + 2 H2O + phosphate  (cytosol)
   Genes: 1116013.3.406_8.peg

3. riboflavin synthase, EC 2.5.1.9
   2 6,7-Dimethyl-8-(1-D-ribityl)lumazine -> 4-(1-D-Ribitylamino)-5-aminouracil + Riboflavin  (cytosol)
   Genes: 1116013.3.1762_10.peg

4. CTP:riboflavin 5-phosphotransferase
   CTP + Riboflavin <-> CDP + FMN + H+  (cytosol)
   Genes: WP_001300387.1

5. Acid Phosphatase (FMN), EC 3.1.3.2
   FMN + H2O -> phosphate + Riboflavin  (cytosol)
   Genes: WP_001464790.1

6. Riboflavin Kinase, EC 2.7.1.26
   ATP + Riboflavin -> ADP + FMN + H+  (cytosol)
   Genes: 1116013.3.27_19_17.peg

7. FMN Adenylyltransferase, EC 2.7.7.2
   ATP + FMN + H+ -> FAD + Diphosphate  (cytosol)
   Genes: 1116013.3.27_19_17.peg

8. FMN reductase, EC 1.5.1.29
   FMN + H+ + NADH -> Reduced FMN + NAD+  (cytosol)
   Genes: EC2762100_RS19455 or WP_001028083.1

9. diaminohydroxyphosphoribosylaminopryrimidine deaminase (25drapp), EC 3.5.4.26
   2,5-Diamino-6-(ribosylamino)-4-(3H)-pyrimidinone 5-phosphate + H2O + H+ -> 5-Amino-6-(5-phosphoribosylamino)uracil + Ammonium  (cytosol)
   Genes: 1116013.3.405_2_5.peg

10. 5-amino-6-(5-phosphoribosylamino)uracil reductase, EC 1.1.1.193
   5-Amino-6-(5-phosphoribosylamino)uracil + H+ + NADPH -> 5-Amino-6-(5-phosphoribitylamino)uracil + NADP+  (cytosol)
   Genes: 1116013.3.405_2_5.peg

11. pyrimidine phosphatase, EC 3.1.3.-
   5-Amino-6-(5-phosphoribitylamino)uracil + H2O -> 4-(1-D-Ribitylamino)-5-aminouracil + phosphate  (cytosol)
   Genes: WP_001299673.1

12. Ferroxidase, EC 1.16.3.1
   4 Fe2+ + 4 H+ + O2 -> 4 Fe3+ + 2 H2O  (cytosol)
   Genes: EC2762100_RS20070

13. GTP cyclohydrolase II, EC 3.5.4.25
   GTP + 3 H2O -> 2,5-Diamino-6-hydroxy-4-(5-phosphoribosylamino)-pyrimidine + Formate + 2 H+ + Diphosphate  (cytosol)
   Genes: 1116013.3.1397.peg

14. diaminohydroxyphosphoribosylaminopyrimidine deaminase, EC 3.5.4.26
   2,5-Diamino-6-hydroxy-4-(5-phosphoribosylamino)-pyrimidine + H2O + H+ -> 5-Amino-6-(5-phosphoribosylamino)uracil + Ammonium  (cytosol)
   Genes: (EC2762100_RS22205 and EC2762100_RS22205) or (WP_001556198.1 or EC2762100_RS09420)

15. GTP diphosphokinase, EC 2.7.6.5
   ATP + GTP -> AMP + Guanosine 3-diphosphate 5-triphosphate + H+  (cytosol)
   Genes: EC2762100_RS09850 or EC2762100_RS05110

16. 5-Nucleotidase (dTMP), EC 3.1.3.35, 3.1.3.5, 3.1.3.89
   H2O + NMN -> phosphate + N-Ribosylnicotinamide  (cytosol)
   Genes: EC2762100_RS21875 or EC2762100_RS0126470

Genes: WP_001464790.1, 1116013.3.405_2_5.peg, 1116013.3.3515_6.peg, EC2762100_RS22205, WP_001556198.1, EC2762100_RS09420, EC2762100_RS20070, 1116013.3.27_19_17.peg, EC2762100_RS19455, WP_001028083.1, 1116013.3.1397.peg, EC2762100_RS09850, EC2762100_RS05110, EC2762100_RS21875, EC2762100_RS0126470, WP_001299673.1, WP_001300387.1, 1116013.3.406_8.peg, 1116013.3.1762_10.peg